Limonene and pinene degradation in Acinetobacter baumannii D1279779
Subsystem of Path2Models BMID000000142394, a genome-scale metabolic model of Acinetobacter baumannii D1279779. It holds 2 reactions and 4 genes.
The model assigns no subsystems; reactions are grouped by the KEGG pathway of their KEGG reaction, so a group may be only a fragment of its pathway. Arrows are two-way because the pipeline did not curate directions.

reaction | equation | compartment | EC | gene rule | PMID
trans-2-Methyl-5-isopropylhexa-2,5-dienoyl-CoA hydro-lyase | 3-Hydroxy-2,6-dimethyl-5-methylene-heptanoyl-CoA <-> trans-2-Methyl-5-isopropylhexa-2,5-dienoyl-CoA + H2O | intracellular | 4.2.1.17 | ABD1_01070 or ABD1_02830 or ABD1_13500 or ABD1_27980 | -
cis-2-Methyl-5-isopropylhexa-2,5-dienoyl-CoA hydro-lyase | 3-Hydroxy-2,6-dimethyl-5-methylene-heptanoyl-CoA <-> cis-2-Methyl-5-isopropylhexa-2,5-dienoyl-CoA + H2O | intracellular | 4.2.1.17 | ABD1_01070 or ABD1_02830 or ABD1_13500 or ABD1_27980 | -